A KEGG organism pathway
Organism: Mucilaginibacter sp. KACC 22773 (Prokaryotes > Bacteria > Bacteroidota > Mucilaginibacter)
Derived from the reference map by orthology, which does not show that the pathway is active here.
Only part of this genome's gene assignments is listed here.

## Reactions
- Pyruvate => (S)-2-Acetolactate. (S)-2-Acetolactate + CO2 <=> 2 Pyruvate (R00226, EC 2.2.1.6). Catalysed by acetolactate synthase I/III small subunit: ilvN (PQ469_04180).
- 2-Oxobutanoate => (S)-2-Aceto-2-hydroxybutanoate. Pyruvate + 2-Oxobutanoate <=> (S)-2-Aceto-2-hydroxybutanoate + CO2 (R08648, EC 2.2.1.6). Catalysed by acetolactate synthase I/III small subunit: ilvN.
- L-Threonine => 2-Oxobutanoate. L-Threonine <=> 2-Oxobutanoate + Ammonia (R00996, EC 4.3.1.19). Catalysed by threonine dehydratase: ilvA (PQ469_04225).

The pathway described above: Valine, leucine and isoleucine biosynthesis - Mucilaginibacter sp. KACC 22773
KEGG pathway muk00290
Class: Metabolism > Amino acid metabolism
